One subsystem of AAA044N04Balanced (celawson87/reverseEcology), a genome-scale metabolic model of an organism or community that the file does not name: 6 reactions and 6 genes.

reaction | equation | compartment | EC | gene rule | PMID
Acetyl-CoA:L-homoserine O-acetyltransferase | Acetyl-CoA + L-Homoserine -> CoA + O-Acetyl-L-homoserine | cytoplasm | 2.3.1.31 | kb|g.236173.CDS.1166 | -
O-Acetyl-L-homoserine succinate-lyase (adding cysteine) | O-Acetyl-L-homoserine + L-Cysteine <-> H+ + Acetate + Cystathionine | cytoplasm | 2.5.1.49, 4.2.99.9 | kb|g.236173.CDS.1040 | -
O-Succinyl-L-homoserine succinate-lyase (adding cysteine) | H+ + Succinate + Cystathionine <-> L-Cysteine + O-Succinyl-L-homoserine | cytoplasm | 2.5.1.48, 4.2.99.9 | kb|g.236173.CDS.1040 | -
O-Succinyl-L-homoserine succinate-lyase (adding cysteine) | H2O + O-Succinyl-L-homoserine -> H+ + Succinate + NH3 + 2-Oxobutyrate | cytoplasm | 2.5.1.48, 4.2.99.9 | kb|g.236173.CDS.1040 | -
O-Succinyl-L-homoserine succinate-lyase (adding cysteine) | H2S + O-Succinyl-L-homoserine -> H+ + Homocysteine + Succinate | cytoplasm | 2.5.1.48, 4.2.99.9, 2.5.1.- | kb|g.236173.CDS.943 or kb|g.236173.CDS.1167 or kb|g.236173.CDS.83 | -
ATP:L-methione S-adenosyltransferase | ATP + L-Methionine + H2O -> PPi + Phosphate + S-Adenosyl-L-methionine | cytoplasm | 2.5.1.6 | kb|g.236173.CDS.484 | -

Subsystem: Methionine Biosynthesis